Pathway: Starch and sucrose metabolism - Saccharolobus sp. E5-1-F
KEGG pathway sule00500
Organism: Saccharolobus sp. E5-1-F (Prokaryotes > Archaea > Thermoproteota > Saccharolobus)
Genes are placed on KEGG's reference pathway by orthology. The organism may not use every step.
Class: Metabolism > Carbohydrate metabolism

Trehalose biosynthesis, D-glucose-1P => trehalose (module M00565, partly present)
1) D-Glucose 1-phosphate => ADP-glucose. Reaction R00948. No gene is listed for this step.
2) ADP-glucose => Amylose. ADP-glucose + Amylose <=> ADP + Amylose (R02421, EC 2.4.1.21). Catalysed by starch synthase: GFS03_06965.
3) Amylose => Starch. Reaction R02110. No gene is listed for this step.
4) Starch => Maltodextrin. Starch + n H2O <=> (n+1) Maltodextrin (R11261, EC 3.2.1.68). Catalysed by isoamylase: glgX (GFS03_06080).
5) Maltodextrin <=> 1-alpha-D-[(1->4)-alpha-D-Glucosyl](n-1)-alpha-D-glucopyranoside (R01824, EC 5.4.99.15). Catalysed by (1->4)-alpha-D-glucan 1-alpha-D-glucosylmutase: GFS03_06085.
6) 1-alpha-D-[(1->4)-alpha-D-Glucosyl](n-1)-alpha-D-glucopyranoside => alpha,alpha-Trehalose. 1-alpha-D-[(1->4)-alpha-D-Glucosyl](n-1)-alpha-D-glucopyranoside + H2O <=> alpha,alpha-Trehalose + Maltodextrin (R11256, EC 3.2.1.141). Catalysed by maltooligosyltrehalose trehalohydrolase: treZ (GFS03_06075).

Glycogen degradation, glycogen => glucose-6P (module M00855, partly present)
1) Starch => D-Glucose 1-phosphate. Starch + Orthophosphate <=> Amylose + D-Glucose 1-phosphate (R02111, EC 2.4.1.1). Catalysed by glycogen phosphorylase: GFS03_03205.
2) D-Glucose 1-phosphate <=> D-Glucose 6-phosphate (R08639, EC 5.4.2.2). Catalysed by phosphomannomutase / phosphoglucomutase: glmM (GFS03_10580).

Further reactions
D-Glucose + ADP-glucose => alpha,alpha-Trehalose. ADP-glucose + D-Glucose <=> alpha,alpha-Trehalose + ADP (R08946, EC 2.4.1.245). Catalysed by trehalose synthase: GFS03_01030.
D-Glucose + UDP-glucose => alpha,alpha-Trehalose. UDP-glucose + D-Glucose <=> alpha,alpha-Trehalose + UDP (R11306, EC 2.4.1.245). Catalysed by trehalose synthase: GFS03_01030.
D-Glucose 6-phosphate <=> D-Fructose 6-phosphate (R00771, EC 5.3.1.9). Catalysed by glucose/mannose-6-phosphate isomerase: GFS03_02005.
Starch <=> Dextrin + Maltose (R02112, EC 3.2.1.1). Catalysed by alpha-amylase: GFS03_06960.
Maltose => D-Glucose. Maltose + H2O <=> 2 D-Glucose (R00028, EC 3.2.1.20). Catalysed by alpha-glucosidase: GFS03_12435.
Maltodextrin => Maltose. Maltodextrin + H2O <=> Maltose (R11262, EC 3.2.1.1). Catalysed by alpha-amylase: GFS03_06960.
Sucrose => D-Glucose + D-Fructose. Sucrose + H2O <=> D-Fructose + D-Glucose (R00801, EC 3.2.1.20). Catalysed by alpha-glucosidase: GFS03_12435.

Compounds on the reference map, across all species
UDP-glucose; D-Glucose; D-Fructose 6-phosphate; Sucrose; D-Glucose 6-phosphate; D-Fructose; D-Glucose 1-phosphate; Cellobiose; Maltose; Isomaltose; Starch; Dextran; GDP-glucose; ADP-glucose; CDP-glucose; beta-D-Glucose 1-phosphate; alpha,alpha'-Trehalose 6-phosphate; Amylose; Dextrin; Cellulose; beta-D-Glucoside; 1,3-beta-D-Glucan; Cyclomaltodextrin; alpha,alpha-Trehalose; alpha-D-Glucose 1,6-bisphosphate; Levanbiose; Cellodextrin; Maltodextrin; Sucrose 6'-phosphate; Maltose 6'-phosphate; (2,1-beta-D-Fructosyl)n; 6-Phospho-beta-D-glucosyl-(1,4)-D-glucose; 3-Ketosucrose; Levan; 1-alpha-D-[(1->4)-alpha-D-Glucosyl](n-1)-alpha-D-glucopyranoside; Sucrose 6-phosphate; alpha-Maltose 1-phosphate

Related pathways
Glycolysis / Gluconeogenesis; Amino sugar and nucleotide sugar metabolism
